A KEGG organism pathway
Organism: Lactococcus lactis subsp. cremoris NZ9000 (Prokaryotes > Bacteria > Bacilli > Lactococcus)
The steps and any description are KEGG's general ones. This genome's genes are matched to them by orthology.

Reactions
* Hydrogen sulfide => L-Cysteine. O-Acetyl-L-serine + Hydrogen sulfide <=> L-Cysteine + Acetate (R00897, EC 2.5.1.47). Catalysed by cysteine synthase: LLNZ_02625, LLNZ_09160.

This pathway is Sulfur cycle - Lactococcus lactis subsp. cremoris NZ9000.
KEGG pathway lln01320
Class: Pathway map

Sulfur is one of the six most common chemical elements CHNOPS that constitute living organisms. This map shows a biogeochemical cycle of sulfur compounds and how different microorganisms are responsible for chemical transformations under different environments including atmospheric, hydrospheric and lithospheric environments. Details of chemical reactions and responsible enzymes are shown in map00920 for Sulfur metabolism. Here chemical transformations are represented by KEGG modules, including sulfur reduction from elemental sulfur to hydrogen sulfide by sulfur-reducing bacteria and archaea, sulfide oxidation from hydrogen sulfide to elemental sulfur by sulfur-oxidizing phototrophs, sulfur oxidataion from thiosulfate to sulfate by sulfur-oxidizing chemotrophs, dissimilatory sulfate reduction by sulfate-reducing bacteria and archaea, and assimilatory sulfate reduction by both prokaryotes and eukaryotes excluding animals.

Modules complete in this genome
* Cysteine biosynthesis, serine => cysteine (M00021)
